Glycine, serine and threonine metabolism in Helicobacter hepaticus ATCC 51449
Subsystem of KBase model GCF_000007905.1, a genome-scale metabolic model of Helicobacter hepaticus ATCC 51449. It holds 13 reactions and 15 genes.
The model file names no subsystems; reactions are grouped by the subsystem or pathway that their identifiers have in BiGG, VMH, KEGG or MetaCyc, so a group may be only a fragment of its pathway.

reaction | equation | compartment | EC | gene rule | PMID
ATP:L-aspartate 4-phosphotransferase | ATP + L-Aspartate <-> ADP + 4-Phospho-L-aspartate | cytosol | 2.7.2.4 | HH_RS03065 | -
L-Aspartate-4-semialdehyde:NADP+ oxidoreductase (phosphorylating) | NADPH + H+ + 4-Phospho-L-aspartate -> NADP + Phosphate + L-Aspartate4-semialdehyde | cytosol | 1.2.1.11 | HH_RS09050 | -
L-Homoserine:NAD+ oxidoreductase | NAD + L-Homoserine <-> NADH + H+ + L-Aspartate4-semialdehyde | cytosol | 1.1.1.3 | HH_RS08450 | -
L-Homoserine:NADP+ oxidoreductase | NADP + L-Homoserine <-> NADPH + H+ + L-Aspartate4-semialdehyde | cytosol | 1.1.1.3 | HH_RS08450 | -
5,10-Methylenetetrahydrofolate:glycine hydroxymethyltransferase | H2O + Glycine + 5-10-Methylenetetrahydrofolate <-> L-Serine + Tetrahydrofolate | cytosol | 2.1.2.1 | HH_RS08050 | -
L-serine hydro-lyase [adding 1-C-(indol-3-yl)glycerol 3-phosphate; L-tryptophan and glyceraldehyde-3-phosphate-forming] | L-Serine + Indoleglycerol phosphate -> H2O + L-Tryptophan + Glyceraldehyde3-phosphate | cytosol | 4.2.1.20 | HH_RS06850 and HH_RS06845 | -
ATP:L-homoserine O-phosphotransferase | ATP + L-Homoserine <-> ADP + H+ + O-Phospho-L-homoserine | cytosol | 2.7.1.39 | HH_RS04990 | -
O-phospho-L-homoserine phosphate-lyase (adding water;L-threonine-forming) | H2O + O-Phospho-L-homoserine -> Phosphate + L-Threonine | cytosol | 4.2.3.1, 4.2.99.2 | HH_RS02635 | -
L-threonine ammonia-lyase (2-oxobutanoate-forming) | L-Threonine -> NH3 + 2-Oxobutyrate | cytosol | 4.3.1.19 | HH_RS04385 | -
O-phospho-L-serine phosphohydrolase | H2O + phosphoserine -> Phosphate + L-Serine | cytosol | 3.1.3.3 | HH_RS00400 and HH_RS03345 and HH_RS00405 | -
3-Phospho-D-glycerate:NAD+ 2-oxidoreductase | NAD + 3-Phosphoglycerate <-> NADH + H+ + 3-Phosphonooxypyruvate | cytosol | 1.1.1.95 | HH_RS00675 | -
3-Phosphoserine:2-oxoglutarate aminotransferase | 2-Oxoglutarate + phosphoserine <-> L-Glutamate + 3-Phosphonooxypyruvate | cytosol | 2.6.1.52 | HH_RS04440 | -
L-cystathionine cysteine-lyase (deaminating; 2-oxobutanoate-forming) | H2O + Cystathionine -> NH3 + L-Cysteine + 2-Oxobutyrate | cytosol | 4.4.1.1 | HH_RS00330 | -